One subsystem of AGORA2 Streptococcus pneumoniae CDC1873 00, a genome-scale metabolic model of Streptococcus pneumoniae CDC1873 00, version 2.01: 3 reactions and 4 genes.

1. 4-Hydroxy-L-threonine synthase, EC 4.2.3.1
   H2O + O-Phospho-4-hydroxy-L-threonine -> 4-Hydroxy-L-threonine + phosphate  (cytosol)
   Genes: SP187300_RS11560

2. Pyridoxine biosynthesis glutamine amidotransferase, EC 2.4.2.-
   Glyceraldehyde 3-phosphate + L-glutamine + D-ribulose 5-phosphate(2-) -> L-glutamate + 3 H2O + H+ + phosphate + Pyridoxal 5-phosphate  (cytosol)
   Genes: SP187300_RS10560 or SP187300_RS10555

3. Pyridoxal Kinase, EC 2.7.1.35
   ATP + Pyridoxal -> ADP + H+ + Pyridoxal 5-phosphate  (cytosol)
   Genes: 453362.4.953_12.peg

Genes: SP187300_RS11560, SP187300_RS10560, SP187300_RS10555, 453362.4.953_12.peg

Subsystem: Vitamin B6 metabolism